BiGGr 562_48225: Purine and Pyrimidine Biosynthesis
Organism: Escherichia coli (genome 562.48225)
26 reactions and 21 genes.
The model file names no subsystems; reactions are grouped by the subsystem or pathway that their identifiers have in BiGG, VMH, KEGG or MetaCyc, so a group may be only a fragment of its pathway.

1. dihydroorotase (DHORTS), EC 3.5.2.3
   (S)-dihydroorotate + H2O <-> N-carbamoyl-L-aspartate(2-) + hydron  (cytosol)
   Genes: AOFEPFPN_03077

2. orotidine-5'-phosphate decarboxylase (OMPDC), EC 4.1.1.23
   hydron + orotidine 5'-phosphate(3-) -> CO2 + uridine 5'-monophosphate(2-)  (cytosol)
   Genes: AOFEPFPN_02714

3. GMP reductase (GMPR), EC 1.7.1.7
   guanosine 5'-monophosphate(2-) + 2 hydron + NADPH(4-) -> IMP(2-) + NADP(3-) + ammonium  (cytosol)
   Genes: AOFEPFPN_04109

4. IMP cyclohydrolase (IMPC), EC 2.1.2.3, 3.5.4.10
   H2O + IMP(2-) <-> 5-formamido-1-(5-phospho-D-ribosyl)imidazole-4-carboxamide(2-)  (cytosol)
   Genes: AOFEPFPN_04828

5. phosphoribosylaminoimidazolecarboxamide formyltransferase (AICART), EC 2.1.2.3
   (6R)-10-formyltetrahydrofolate(2-) + 5-amino-1-(5-phospho-D-ribosyl)imidazole-4-carboxamide(2-) <-> 5-formamido-1-(5-phospho-D-ribosyl)imidazole-4-carboxamide(2-) + (6S)-5,6,7,8-tetrahydrofolate(2-)  (cytosol)
   Genes: AOFEPFPN_04828

6. phosphoribosylglycinamide formyltransferase (GARFT), EC 2.1.2.2
   (6R)-10-formyltetrahydrofolate(2-) + N(1)-(5-phospho-beta-D-ribosyl)glycinamide(1-) <-> N(2)-formyl-N(1)-(5-phospho-beta-D-ribosyl)glycinamide(2-) + hydron + (6S)-5,6,7,8-tetrahydrofolate(2-)  (cytosol)
   Genes: AOFEPFPN_01354

7. phosphoribosylformylglycinamidine synthase (PRFGS), EC 6.3.5.3
   ATP(4-) + N(2)-formyl-N(1)-(5-phospho-beta-D-ribosyl)glycinamide(2-) + L-glutamine + H2O -> ADP(3-) + 2-formamido-N(1)-(5-O-phosphonato-beta-D-ribosyl)acetamidine + L-glutamate(1-) + hydron + phosphate  (cytosol)
   Genes: AOFEPFPN_01299

8. phosphoribosylglycinamide synthase (PRAGSr), EC 6.3.4.13
   ATP(4-) + glycine + 5-phospho-beta-D-ribosylaminium(1-) <-> ADP(3-) + N(1)-(5-phospho-beta-D-ribosyl)glycinamide(1-) + hydron + phosphate  (cytosol)
   Genes: AOFEPFPN_04829

9. GAR transformylase-T (GART), EC 2.1.2, 2.1.2.-
   ATP(4-) + formate + N(1)-(5-phospho-beta-D-ribosyl)glycinamide(1-) -> ADP(3-) + N(2)-formyl-N(1)-(5-phospho-beta-D-ribosyl)glycinamide(2-) + hydron + phosphate  (cytosol)
   Genes: AOFEPFPN_02272

10. IMP dehydrogenase (IMPD), EC 1.1.1.205
   H2O + IMP(2-) + NAD(1-) -> hydron + NADH(2-) + 5'-xanthylate(2-)  (cytosol)
   Genes: AOFEPFPN_01345

11. GMP synthase (GMPS2), EC 6.3.5.2
   ATP(4-) + L-glutamine + H2O + 5'-xanthylate(2-) -> adenosine 5'-monophosphate(2-) + L-glutamate(1-) + guanosine 5'-monophosphate(2-) + 2 hydron + diphosphate(3-)  (cytosol)
   Genes: AOFEPFPN_01346

12. adenylsuccinate lyase (ADSL1r), EC 4.3.2.2
   N(6)-(1,2-dicarboxylatoethyl)-AMP(4-) <-> adenosine 5'-monophosphate(2-) + fumarate(2-)  (cytosol)
   Genes: AOFEPFPN_03009

13. adenylosuccinate lyase (ADSL2r), EC 4.3.2.2
   SAICAR(4-) <-> 5-amino-1-(5-phospho-D-ribosyl)imidazole-4-carboxamide(2-) + fumarate(2-)  (cytosol)
   Genes: AOFEPFPN_03009

14. Fumarate dependent DHORD (DHORDfum), EC 1.3.98.1
   (S)-dihydroorotate + fumarate(2-) -> orotate + succinate(2-)  (cytosol)

15. orotate phosphoribosyltransferase (ORPT), EC 2.4.2.10
   orotidine 5'-phosphate(3-) + diphosphate(3-) <-> orotate + 5-O-phosphonato-alpha-D-ribofuranosyl diphosphate(5-)  (cytosol)
   Genes: AOFEPFPN_00069

16. glutamine phosphoribosyldiphosphate amidotransferase (GLUPRT), EC 2.4.2.14
   L-glutamine + H2O + 5-O-phosphonato-alpha-D-ribofuranosyl diphosphate(5-) -> L-glutamate(1-) + diphosphate(3-) + 5-phospho-beta-D-ribosylaminium(1-)  (cytosol)
   Genes: AOFEPFPN_01512

17. GMP synthase (GMPS), EC 6.3.5.2
   ATP(4-) + ammonium + 5'-xanthylate(2-) -> adenosine 5'-monophosphate(2-) + guanosine 5'-monophosphate(2-) + 2 hydron + diphosphate(3-)  (cytosol)
   Genes: AOFEPFPN_01346

18. adenylosuccinate synthase (ADSS), EC 6.3.4.4
   L-aspartate(1-) + GTP(4-) + IMP(2-) -> N(6)-(1,2-dicarboxylatoethyl)-AMP(4-) + GDP(3-) + 2 hydron + phosphate  (cytosol)
   Genes: AOFEPFPN_04496

19. dihydroorotic acid (menaquinone-8) (DHORD5)
   (S)-dihydroorotate + menaquinone-8 -> menaquinol-8 + orotate  (cytosol)
   Genes: AOFEPFPN_03178

20. phosphoribosylaminoimidazole carboxylase (mutase rxn) (AIRC3), EC 5.4.99.18
   5-amino-1-(5-phosphonato-D-ribosyl)imidazole-4-carboxylate <-> 5-carboxylatoamino-1-(5-O-phosphonato-D-ribosyl)imidazole(3-)  (cytosol)
   Genes: AOFEPFPN_03685

21. dihydoorotic acid dehydrogenase (quinone8) (DHORD2)
   (S)-dihydroorotate + ubiquinone-8 -> orotate + ubiquinol-8  (cytosol)
   Genes: AOFEPFPN_03178

22. CTP synthase (glutamine) (CTPS2), EC 6.3.4.2
   ATP(4-) + L-glutamine + H2O + UTP(4-) -> ADP(3-) + CTP(4-) + L-glutamate(1-) + 2 hydron + phosphate  (cytosol)
   Genes: AOFEPFPN_01056

23. phosphoribosylaminoimidazolesuccinocarboxamide synthase (PRASCSi), EC 6.3.2.6
   5-amino-1-(5-phosphonato-D-ribosyl)imidazole-4-carboxylate + L-aspartate(1-) + ATP(4-) -> SAICAR(4-) + ADP(3-) + hydron + phosphate  (cytosol)
   Genes: AOFEPFPN_01367

24. yUMP synthetase (YUMPS)
   D-ribofuranose 5-phosphate(2-) + uracil <-> H2O + pseudouridine 5'-phosphate(2-)  (cytosol)
   Genes: AOFEPFPN_01657

25. pseudouridine kinase (PSURIK)
   ATP(4-) + pseudouridine -> ADP(3-) + hydron + pseudouridine 5'-phosphate(2-)  (cytosol)
   Genes: AOFEPFPN_01656

26. Purine Nucleoside Phorphoramidase (PNSPA)
   N(epsilon)-(5'-guanylyl)-N(alpha)-acetyl-L-lysine methyl ester(1-) + H2O -> guanosine 5'-monophosphate(2-) + N(alpha)-acetyl-L-lysine methyl ester(1+)  (cytosol)
   Genes: AOFEPFPN_03037